Phenylalanine and Tyrosine Branches from Chorismate in Nocardia farcinica IFM 10152
Subsystem of Nocardia farcinica IFM 10152 SEED model (ModelSEED/ProjectNotebooks), a genome-scale metabolic model of Nocardia farcinica IFM 10152. It holds 5 reactions and 4 genes.

1. L-arogenate:NAD+ oxidoreductase (rxn00525), EC 1.3.1.43
   NAD + Pretyrosine -> NADH + CO2 + L-Tyrosine  (cytosol)
   Genes: peg.306

2. L-Tyrosine:2-oxoglutarate aminotransferase (rxn00527), EC 2.6.1.1
   2-Oxoglutarate + L-Tyrosine <-> L-Glutamate + p-hydroxyphenylpyruvate  (cytosol)
   Genes: (peg.1854 and peg.299) or (peg.1854 and peg.5307)

3. L-Phenylalanine:2-oxoglutarate aminotransferase (rxn00493), EC 2.6.1.1
   2-Oxoglutarate + L-Phenylalanine <-> L-Glutamate + Phenylpyruvate  (cytosol)
   Genes: (peg.1854 and peg.299) or (peg.1854 and peg.5307)

4. L-Aspartate:2-oxoglutarate aminotransferase (rxn01270), EC 2.6.1.57
   Oxaloacetate + Pretyrosine <-> L-Aspartate + Prephenate  (cytosol)
   Genes: (peg.299) or (peg.5307)

5. L-arogenate:NAD+ oxidoreductase (rxn00526), EC 1.3.1.43
   NADP + Pretyrosine -> NADPH + CO2 + L-Tyrosine  (cytosol)
   Genes: peg.306